Path2Models BMID000000141068: Ascorbate and aldarate metabolism
Organism: Bacillus cereus (strain ZK / E33L)
5 reactions and 7 genes.
The model assigns no subsystems; reactions are grouped by the KEGG pathway of their KEGG reaction, so a group may be only a fragment of its pathway. Arrows are two-way because the pipeline did not curate directions.

- H2O + NADP(+) + 2,5-dioxopentanoate <=> 2 H(+) + 2-oxoglutarate + NADPH in the intracellular. 2,5-dioxopentanoate:NADP+ 5-oxidoreductase (EC 1.2.1.-, 1.2.1.26, 1.2.1.3), encoded by BCZK2556 or BCZK3263.
- ascorbate + Protein N(pi)-phospho-L-histidine <=> Protein histidine + L-ascorbate-6-phosphate in the intracellular. R07671 (EC 2.7.1.69), encoded by BCZK2662 or BCZK2663.
- H2O + UDP-D-glucose(2-) + 2 NAD(+) <=> 3 H(+) + 2 NADH(2-) + UDP-alpha-D-glucuronate(3-) in the intracellular. UDP-glucose:NAD+ 6-oxidoreductase (EC 1.1.1.22), encoded by BCZK4894 or MetaCyc_GHG7_4974_MONOMER.
- H(+) + NADH(2-) + L-galactono-1,4-lactone <=> L-galactopyranose + NAD(+) in the intracellular. L-galactose:NAD+ 1-oxidoreductase (EC 1.1.1.122, 1.1.1.316), encoded by BCZK3116.
- 3 H(+) + NADH(2-) + D-glucarate <=> D-glucurono-6,3-lactone + 2 H2O + NAD(+) in the intracellular. D-Glucuronolactone:NAD+ oxidoreductase (EC 1.2.1.3), encoded by BCZK2556 or BCZK3263.

Genes: BCZK4894, MetaCyc_GHG7_4974_MONOMER, BCZK2556, BCZK3263, BCZK2662, BCZK2663, BCZK3116